A KEGG organism pathway
Organism: Yersinia pseudotuberculosis IP 32953 (serotype 1) (Prokaryotes > Bacteria > Enterobacteria > Yersinia)
The steps and any description are KEGG's general ones. This genome's genes are matched to them by orthology.

Reaction sequence 1:
1) Acetyl-CoA + Oxaloacetate <=> Citrate. Citrate + CoA <=> Acetyl-CoA + H2O + Oxaloacetate (R00351, EC 2.3.3.1). Catalysed by citrate synthase: gltA (BZ17_1395).
2) Citrate <=> Isocitrate. Citrate <=> cis-Aconitate + H2O (R01325, EC 4.2.1.3). Catalysed by aconitate hydratase: acnA (BZ17_320); aconitate hydratase 2 / 2-methylisocitrate dehydratase: acnB (BZ17_1839). Then: Isocitrate <=> cis-Aconitate + H2O (R01900, EC 4.2.1.3). Catalysed by aconitate hydratase: acnA; aconitate hydratase 2 / 2-methylisocitrate dehydratase: acnB. Alternatively: Citrate <=> Isocitrate (R01324, EC 4.2.1.3). Catalysed by aconitate hydratase: acnA; aconitate hydratase 2 / 2-methylisocitrate dehydratase: acnB.
3) Isocitrate => 2-Oxoglutarate. Isocitrate + NADP+ <=> Oxalosuccinate + NADPH + H+ (R01899, EC 1.1.1.42). Catalysed by isocitrate dehydrogenase: icd (BZ17_23). Then: Oxalosuccinate <=> 2-Oxoglutarate + CO2 (R00268, EC 1.1.1.42). Catalysed by isocitrate dehydrogenase: icd. Alternatively: Isocitrate + NADP+ <=> 2-Oxoglutarate + CO2 + NADPH + H+ (R00267, EC 1.1.1.42). Catalysed by isocitrate dehydrogenase: icd.
4) 2-Oxoglutarate + Enzyme N6-(lipoyl)lysine => [Dihydrolipoyllysine-residue succinyltransferase] S-succinyldihydrolipoyllysine. 2-Oxoglutarate + Thiamin diphosphate <=> 3-Carboxy-1-hydroxypropyl-ThPP + CO2 (R00621, EC 1.2.4.2). Catalysed by 2-oxoglutarate dehydrogenase E1 component: sucA (BZ17_1390). Then: 3-Carboxy-1-hydroxypropyl-ThPP + Enzyme N6-(lipoyl)lysine <=> [Dihydrolipoyllysine-residue succinyltransferase] S-succinyldihydrolipoyllysine + Thiamin diphosphate (R03316, EC 1.2.4.2). Catalysed by 2-oxoglutarate dehydrogenase E1 component: sucA. Alternatively: 2-Oxoglutarate + Enzyme N6-(lipoyl)lysine <=> [Dihydrolipoyllysine-residue succinyltransferase] S-succinyldihydrolipoyllysine + CO2 (R01700, EC 1.2.4.2). Catalysed by 2-oxoglutarate dehydrogenase E1 component: sucA.
5) [Dihydrolipoyllysine-residue succinyltransferase] S-succinyldihydrolipoyllysine <=> Succinyl-CoA + Enzyme N6-(dihydrolipoyl)lysine. Succinyl-CoA + Enzyme N6-(dihydrolipoyl)lysine <=> CoA + [Dihydrolipoyllysine-residue succinyltransferase] S-succinyldihydrolipoyllysine (R02570, EC 2.3.1.61). Catalysed by 2-oxoglutarate dehydrogenase E2 component (dihydrolipoamide succinyltransferase): sucB (BZ17_1389).
6) Enzyme N6-(dihydrolipoyl)lysine <=> Enzyme N6-(lipoyl)lysine. Enzyme N6-(dihydrolipoyl)lysine + NAD+ <=> Enzyme N6-(lipoyl)lysine + NADH + H+ (R07618, EC 1.8.1.4). Catalysed by dihydrolipoyl dehydrogenase: lpdA (BZ17_1840), BZ17_2478.
7) Succinyl-CoA <=> Succinate. ATP + Succinate + CoA <=> ADP + Orthophosphate + Succinyl-CoA (R00405, EC 6.2.1.5). Catalysed by succinyl-CoA synthetase alpha subunit: sucD (BZ17_1387); succinyl-CoA synthetase beta subunit: sucC (BZ17_1388).
8) Succinate <=> Fumarate. Quinone + Succinate <=> Hydroquinone + Fumarate (R02164, EC 1.3.5.1). Catalysed by succinate dehydrogenase flavoprotein subunit: sdhA (BZ17_1392); succinate dehydrogenase iron-sulfur subunit: sdhB (BZ17_1391); succinate dehydrogenase cytochrome b subunit: sdhC (BZ17_1394); succinate dehydrogenase membrane anchor subunit: sdhD (BZ17_1393); succinate dehydrogenase flavoprotein subunit: frdA (BZ17_2156); succinate dehydrogenase iron-sulfur subunit: frdB (BZ17_2157); succinate dehydrogenase subunit C: frdC (BZ17_2158); succinate dehydrogenase subunit D: frdD (BZ17_2159).
9) Fumarate <=> (S)-Malate. (S)-Malate <=> Fumarate + H2O (R01082, EC 4.2.1.2). Catalysed by fumarate hydratase, class I: fumA (BZ17_1760); fumarate hydratase, class II: fumC (BZ17_275).
10) (S)-Malate <=> Oxaloacetate. (S)-Malate + NAD+ <=> Oxaloacetate + NADH + H+ (R00342, EC 1.1.1.37). Catalysed by malate dehydrogenase: mdh (BZ17_2105).

Reaction sequence 2:
1) Pyruvate + Thiamin diphosphate => 2-(alpha-Hydroxyethyl)thiamine diphosphate. Pyruvate + Thiamin diphosphate <=> 2-(alpha-Hydroxyethyl)thiamine diphosphate + CO2 (R00014, EC 1.2.4.1). Catalysed by pyruvate dehydrogenase E1 component: aceE (BZ17_1842).
2) 2-(alpha-Hydroxyethyl)thiamine diphosphate + Enzyme N6-(lipoyl)lysine <=> [Dihydrolipoyllysine-residue acetyltransferase] S-acetyldihydrolipoyllysine + Thiamin diphosphate (R03270, EC 1.2.4.1). Catalysed by pyruvate dehydrogenase E1 component: aceE.
3) [Dihydrolipoyllysine-residue acetyltransferase] S-acetyldihydrolipoyllysine <=> Acetyl-CoA + Enzyme N6-(dihydrolipoyl)lysine. Acetyl-CoA + Enzyme N6-(dihydrolipoyl)lysine <=> CoA + [Dihydrolipoyllysine-residue acetyltransferase] S-acetyldihydrolipoyllysine (R02569, EC 2.3.1.12). Catalysed by pyruvate dehydrogenase E2 component (dihydrolipoyllysine-residue acetyltransferase): aceF (BZ17_1841).
Alternative to steps 1-3: Pyruvate => Acetyl-CoA. Pyruvate + CoA + NAD+ <=> Acetyl-CoA + CO2 + NADH + H+ (R00209, EC 1.2.1.104). Catalysed by pyruvate dehydrogenase E1 component: aceE; dihydrolipoyl dehydrogenase: lpdA, BZ17_2478; pyruvate dehydrogenase E2 component (dihydrolipoyllysine-residue acetyltransferase): aceF. Alternatively: 2 Reduced ferredoxin + Acetyl-CoA + CO2 + 2 H+ <=> 2 Oxidized ferredoxin + Pyruvate + CoA (R01196, EC 1.2.7.1). Catalysed by pyruvate-ferredoxin/flavodoxin oxidoreductase: nifJ (BZ17_209). Alternatively: Pyruvate + CoA + Oxidized flavodoxin <=> Acetyl-CoA + CO2 + Reduced flavodoxin (R10866, EC 1.2.8.1). Catalysed by pyruvate-ferredoxin/flavodoxin oxidoreductase: nifJ.
4) Enzyme N6-(dihydrolipoyl)lysine <=> Enzyme N6-(lipoyl)lysine. Reaction R07618 (lpdA, BZ17_2478), as in step 6 of reaction sequence 1.

Further reactions:
Oxaloacetate => Phosphoenolpyruvate. ATP + Oxaloacetate <=> ADP + Phosphoenolpyruvate + CO2 (R00341, EC 4.1.1.49). Catalysed by phosphoenolpyruvate carboxykinase (ATP): pckA (BZ17_2823).

Name of this pathway: Citrate cycle (TCA cycle) - Yersinia pseudotuberculosis IP 32953 (serotype 1)
KEGG pathway ypo00020
Class: Metabolism > Carbohydrate metabolism

Modules complete in this genome:
Citrate cycle, first carbon oxidation, oxaloacetate => 2-oxoglutarate (M00010)
Citrate cycle, second carbon oxidation, 2-oxoglutarate => oxaloacetate (M00011)
Gluconeogenesis, oxaloacetate => fructose-6P (M00003)
Citrate cycle (TCA cycle, Krebs cycle) (M00009)
Pyruvate oxidation, pyruvate => acetyl-CoA (M00307)
